One subsystem of AGORA2 Escherichia coli KTE40, a genome-scale metabolic model of Escherichia coli KTE40, version 2.01: 29 reactions and 48 genes.

reaction | equation | compartment | EC | gene rule | PMID
2-dehydro-3-deoxy-D-pentonate aldolase | 2-Dehydro-3-deoxy-L-pentonate <-> glycolaldehyde + Pyruvate | cytosol | - | WP_001198722.1 | -
2-Dehydro-3-deoxy-D-fuconate glycolaldehyde | 2-Dehydro-3-deoxy-D-fuconate <-> (R)-lactaldehyde + Pyruvate | cytosol | - | WP_001198722.1 | -
lacaldehyde reductase (R-propane-1,2-diol forming) | H+ + (R)-lactaldehyde + NADH <-> (R)-propane-1,2-diol + NAD+ | cytosol | 1.1.1.77 | WP_000013588.1 or WGA_RS22215 | -
arabinose-5-phosphate isomerase | D-ribulose 5-phosphate(2-) <-> D-Arabinose 5-phosphate | cytosol | 5.3.1.13 | WGA_RS20215 or WGA_RS22005 | -
ATP:D-arabinose 5-phosphotransferase | D-Arabinose + ATP <-> ADP + D-Arabinose 5-phosphate + H+ | cytosol | - | WGA_RS17805 or WP_000127091.1 | -
altronate hydrolase | D-Altronate -> 2-Dehydro-3-deoxy-D-gluconate + H2O | cytosol | 4.2.1.7 | WGA_RS20805 or WP_024186871.1 | -
2-dehydro-3-deoxygluconokinase | 2-Dehydro-3-deoxy-D-gluconate + ATP -> 2-Dehydro-3-deoxy-D-gluconate 6-phosphate + ADP + H+ | cytosol | 2.7.1.178, 2.7.1.45 | WGA_RS18640 | -
2-deoxy-D-gluconate 3-dehydrogenase | 2-Dehydro-3-deoxy-D-gluconate + NAD+ <-> 2,5-Diketo-3-deoxy-D-gluconate + H+ + NADH | cytosol | - | WGA_RS22010 or WP_000603502.1 | -
L-arabinose isomerase | L-arabinose <-> L-Ribulose | cytosol | 5.3.1.4 | (WGA_RS14085 or WP_000151741.1) or (WP_001170664.1 or WGA_RS02555 or WGA_RS04775 or WGA_RS02655) | -
2-deoxy-D-gluconate 3-dehydrogenase | 2-Deoxy-D-gluconate + NAD+ <-> 3-Dehydro-2-deoxy-D-gluconate + H+ + NADH | cytosol | - | WGA_RS22010 | -
D ribose aldose ketose isomerase | D-ribose <-> D-ribulose | cytosol | - | WGA_RS06325 | -
L-Galactono-1,4-lactone:oxygen 3-oxidoreductase | L-Galactono-1,4-lactone + O2 <-> L-ascorbate + Hydrogen peroxide + H+ | cytosol | - | WP_000853959.1 | -
D-Gluconate:NAD+ 5-oxidoreductase | D-gluconate + NAD+ <-> 5-Dehydro-D-gluconate + H+ + NADH | cytosol | - | WP_000998695.1 | -
ATP:D-galacturonate 1-phosphotransferase | ATP + D-Galacturonate <-> ADP + D-Galacturonate 1-phosphate | cytosol | - | WP_001295424.1 | -
glucuronate isomerase (D-glucuronate) | D-glucuronate <-> D-Fructuronate | cytosol | 5.3.1.12 | (WP_000187442.1 or WGA_RS20800) or WP_001610382.1 | -
Mannonate oxidoreductase | D-Mannonate + NAD+ <-> D-Fructuronate + H+ + NADH | cytosol | 1.1.1.57 | (WP_000527811.1 or WGA_RS14750 or WGA_RS05650) or WP_000208194.1 | -
glucuronate isomerase (D-galacturonate) | D-Galacturonate <-> D-Tagaturonate | cytosol | 5.3.1.12 | (WP_000187442.1 or WGA_RS20800) or WP_001610382.1 | -
tagaturonate reductase | D-Altronate + NAD+ <-> H+ + NADH + D-Tagaturonate | cytosol | 1.1.1.58 | WGA_RS05540 or WP_016236662.1 | -
3-keto-L-gulonate 6-phosphate decarboxylase | 3-keto-L-gulonate-6-phosphate + H+ -> CO2 + L-Xylulose 5-phosphate | cytosol | 4.1.1.85 | WGA_RS15220 | -
L-ribulose-5-phosphate 3-epimerase | L-Ribulose 5-phosphate <-> L-Xylulose 5-phosphate | cytosol | 5.1.3.22, 5.-.-.- | 1169357.3.3467_38.peg | -
D-mannonate hydrolyase | D-Mannonate -> 2-Dehydro-3-deoxy-D-gluconate + H2O | cytosol | 4.2.1.8 | WP_000438582.1 or WGA_RS14755 | -
ATP:D-ribulose-5-phosphate 1-phosphotransferase | ATP + D-ribulose 5-phosphate(2-) <-> ADP + H+ + D-Ribulose 1,5-bisphosphate | cytosol | 2.7.1.19 | WP_001274680.1 or WGA_RS14415 | -
L-ribulose-phosphate 4-epimerase | L-Ribulose 5-phosphate <-> D-xylulose 5-phosphate(2-) | cytosol | 5.1.3.4 | WGA_RS14090 or WP_000888665.1 | -
Rhamnulokinase | ATP + L-xylulose <-> ADP + H+ + L-Xylulose 1-phosphate | cytosol | 2.7.1.5 | WGA_RS16870 or WP_016236398.1 | -
UDP-glucose 4,6-hydro-lyase (UDP-4-dehydro-6-deoxy-D-glucose-forming) | UDPglucose <-> H2O + UDP-4-dehydro-6-deoxy-D-glucose | cytosol | - | WGA_RS14755 or WP_000438582.1 | -
UDPglucoseNAD+ oxidoreductase | H2O + 2 NAD+ + UDPglucose <-> 3 H+ + 2 NADH + UDP-D-glucuronate | cytosol | 1.1.1.22 | WGA_RS02670 or WP_016236749.1 | -
xylose isomerase | aldehydo-D-xylose <-> D-xylulose | cytosol | 5.3.1.5 | (WP_001149592.1 or WGA_RS18435) or (WGA_RS16090 or WP_000789986.1) | -
3-Dehydro-L-gulonate:NAD+ 2-oxidoreductase | 3-dehydro-L-gulonate + NADP+ <-> (4R,5S)-4,5,6-trihydroxy-2,3-dioxohexanoate + H+ + NADPH | cytosol | 1.1.1.130 | WGA_RS18385 or WGA_RS18385 | -
2,3 dioxo-L-gulonate reductase | (4R,5S)-4,5,6-trihydroxy-2,3-dioxohexanoate + H+ + NADH -> 3-dehydro-L-gulonate + NAD+ | cytosol | 1.1.1.- | WGA_RS18385 or WGA_RS18385 | -

Subsystem: Pentose and glucuronate interconversions